Lipoic acid metabolism in Terriglobus saanensis (strain ATCC BAA-1853 / DSM 23119 / SP1PR4)
Subsystem of Path2Models BMID000000140643, a genome-scale metabolic model of Terriglobus saanensis (strain ATCC BAA-1853 / DSM 23119 / SP1PR4). It holds 4 reactions and 2 genes.
The model assigns no subsystems; reactions are grouped by the KEGG pathway of their KEGG reaction, so a group may be only a fragment of its pathway. Arrows are two-way because the pipeline did not curate directions.

1. protein N6-(octanoyl)lysine:sulfur sulfurtransferase, EC 2.8.1.8
   2 5'-deoxyadenosine + 2 L-methionine zwitterion + a [lipoyl-carrier protein] N6-lipoyl-L-lysine ⇌ 2 S-adenosyl-L-methionine + Protein N6-(octanoyl)lysine + 2 a sulfur acceptor  (intracellular)
   Genes: AciPR4_3978

2. octanoyl-[acp]:protein N6-octanoyltransferase, EC 2.3.1.181
   apoprotein + octanoyl-[acyl-carrier protein] ⇌ Protein N6-(octanoyl)lysine + holo-[acyl-carrier protein]  (intracellular)
   Genes: AciPR4_0073

3. lipoyl-[acp]:protein N6-lipoyltransferase, EC 2.3.1.181
   holo-[acyl-carrier protein] + a [lipoyl-carrier protein] N6-lipoyl-L-lysine ⇌ Lipoyl-[acp] + apoprotein  (intracellular)
   Genes: AciPR4_0073

4. octanoyl-[acp]:sulfur sulfurtransferase, EC 2.8.1.8
   2 5'-deoxyadenosine + 2 L-methionine zwitterion + Lipoyl-[acp] ⇌ 2 S-adenosyl-L-methionine + 2 a sulfur acceptor + octanoyl-[acyl-carrier protein]  (intracellular)
   Genes: AciPR4_3978